UDP-N-acetyl-D-glucosamine biosynthesis II in an organism or community that the file does not name
Subsystem of filtered-Reactions.tbl (DriesClose/Validation-PaRMMoSaHN), a genome-scale metabolic model of an organism or community that the file does not name. It holds 8 reactions and 4 genes.

- D-glucose-6-phosphate ⇌ D-fructose-6-phosphate in the cytosol. D-glucose-6-phosphate aldose-ketose-isomerase (EC 5.3.1.9), encoded by BCPNCO_13750. KEGG R00771; MetaNetX MNXR106678.
- L-Glutamine + D-fructose-6-phosphate ⇌ L-Glutamate + D-Glucosamine phosphate in the cytosol. L-glutamine:D-fructose-6-phosphate isomerase (deaminating) (EC 2.6.1.16, 5.3.1.19), encoded by BCPNCO_00925. KEGG R00768; MetaNetX MNXR106675.
- L-Glutamine + 6-O-phosphonato-beta-D-fructofuranose ⇌ L-Glutamate + D-Glucosamine phosphate in the cytosol. L-glutamine:D-fructose-6-phosphate isomerase (deaminating) (EC 2.6.1.16, 5.3.1.19), encoded by BCPNCO_00925.
- beta-D-Glucose 6-phosphate ⇌ D-fructose-6-phosphate in the cytosol. beta-D-Glucose 6-phosphate ketol-isomerase (EC 5.3.1.9), encoded by BCPNCO_13750.
- N-Acetyl-D-glucosamine 6-phosphate ⇌ N-Acetyl-D-glucosamine1-phosphate in the cytosol. N-Acetyl-D-glucosamine 1-phosphate 1,6-phosphomutase (EC 5.4.2.3, 2.7.5.2), encoded by BCPNCO_02660.
- UTP + N-Acetyl-D-glucosamine1-phosphate ⇌ PPi + UDP-N-acetylglucosamine in the cytosol. UTP:N-acetyl-alpha-D-glucosamine-1-phosphate uridylyltransferase (EC 2.7.7.23), encoded by BCPNCO_16470.
- D-glucose-6-phosphate ⇌ beta-D-Glucose 6-phosphate in the cytosol. alpha-D-Glucose 6-phosphate ketol-isomerase (EC 5.3.1.9), encoded by BCPNCO_13750.
- 6-O-phosphonato-alpha-D-glucopyranose ⇌ 6-O-phosphonato-beta-D-fructofuranose in the cytosol. alpha-D-Glucose 6-phosphate ketol-isomerase (EC 5.3.1.9), encoded by BCPNCO_13750.